AGORA 1.03 Kingella oralis ATCC 51147: Vitamin B12 metabolism
Organism: Kingella oralis ATCC 51147
11 reactions and 3 genes.

reaction | equation | compartment | EC | gene rule | PMID
CBIAT: Cobinamide adenyltransferase | ATP + Cobinamide + H+ <=> Adenosyl cobinamide + triphosphate(5-) | cytosol | 2.5.1.17 | g.2656.peg.629 | -
ADOCBIK: Adenosyl cobinamide kinase | Adenosyl cobinamide + ATP => Adenosyl cobinamide phosphate + ADP + H+ | cytosol | 2.7.1.156 | unknown gene | -
ACBIPGT: Adenosyl cobinamide phosphate guanyltransferase | Adenosyl cobinamide phosphate + GTP + H+ => Adenosine-GDP-cobinamide + Diphosphate | cytosol | 2.7.7.62 | unknown gene | -
ADOCBLS: Adenosylcobalamin 5-phosphate synthase | Adenosine-GDP-cobinamide + N1-(alpha-D-ribosyl)-5,6-dimethylbenzimidazole => Adenosylcobalamin + GMP + H+ | cytosol | 2.7.8.26 | unknown gene | -
CPPPGO2: Oxygen Independent coproporphyrinogen-III oxidase | 2 S-Adenosyl-L-methionine + Coproporphyrinogen III => 2 CO2 + 2 5-Deoxyadenosine + 2 L-methionine + Protoporphyrinogen IX | cytosol | 1.3.98.3, 1.3.99.22 | g.2656.peg.2412 | -
CYRDAR: cob(II)yrinic acid a,c-diamide reductase | 2 Cob(II)yrinate a,c diamide + NADH => 2 Cob(I)yrinate a,c diamide + H+ + NAD+ | cytosol | - | 629741.3.peg.1712 | -
CYRDAAT: cob(I)yrinic acid a,c-diamide adenosyltransferase | ATP + Cob(I)yrinate a,c diamide + H+ => Adenosyl cobyrinate diamide + triphosphate(5-) | cytosol | 2.5.1.17 | 629741.3.peg.1712 | -
RZ5PP: alpha-ribazole 5-phosphate phosphatase | N1-(5-Phospho-alpha-D-ribosyl)-5,6-dimethylbenzimidazole + H2O => phosphate + N1-(alpha-D-ribosyl)-5,6-dimethylbenzimidazole | cytosol | 3.1.3.73 | unknown gene | -
UPP3MT: uroporphyrinogen methyltransferase | 2 S-Adenosyl-L-methionine + Uroporphyrinogen III => 2 S-Adenosyl-L-homocysteine + dihydrosirohydrochlorin + H+ | cytosol | 2.1.1.107 | unknown gene | -
SHCHD2: sirohydrochlorin dehydrogenase (NAD) | dihydrosirohydrochlorin + NAD+ => H+ + NADH + sirohydrochlorin | cytosol | 1.3.1.76 | unknown gene | -
SHCHF: sirohydrochlorin ferrochelatase | Fe2+ + sirohydrochlorin => 3 H+ + Siroheme | cytosol | 4.99.1.4 | unknown gene | -

Genes: g.2656.peg.629, g.2656.peg.2412, 629741.3.peg.1712